AGORA2 Escherichia coli PA31: Histidine metabolism
Organism: Escherichia coli PA31
13 reactions and 10 genes.

reaction | equation | compartment | EC | gene rule | PMID
ATP phosphoribosyltransferase | ATP + 5-Phospho-alpha-D-ribose 1-diphosphate -> Diphosphate + 1-(5-Phosphoribosyl)-ATP | cytosol | 2.4.2.17 | 1005502.3.2600_1.peg | -
phosphoribosyl-ATP pyrophosphatase | Water + 1-(5-Phosphoribosyl)-ATP -> proton + Diphosphate + 1-(5-Phosphoribosyl)-AMP | cytosol | 3.6.1.31 | 1005502.3.2607_5_4.peg | -
phosphoribosyl-AMP cyclohydrolase | Water + 1-(5-Phosphoribosyl)-AMP -> 1-(5-Phosphoribosyl)-5-[(5-phosphoribosylamino)methylideneamino]imidazole-4-carboxamide | cytosol | 3.5.4.19 | 1005502.3.2607_5_4.peg | -
1-(5-phosphoribosyl)-5-[(5-phosphoribosylamino)methylideneamino)imidazole-4-carboxamide isomerase | 1-(5-Phosphoribosyl)-5-[(5-phosphoribosylamino)methylideneamino]imidazole-4-carboxamide <-> 5-[(5-phospho-1-deoxyribulos-1-ylamino)methylideneamino]-1-(5-phosphoribosyl)imidazole-4-carboxamide | cytosol | 5.3.1.16 | 1005502.3.2605_6.peg | -
Imidazole-glycerol-3-phosphate synthase | L-glutamine + 5-[(5-phospho-1-deoxyribulos-1-ylamino)methylideneamino]-1-(5-phosphoribosyl)imidazole-4-carboxamide -> 5-Amino-1-(5-Phospho-D-ribosyl)imidazole-4-carboxamide + D-erythro-1-(Imidazol-4-yl)glycerol 3-phosphate + L-glutamate + proton | cytosol | 2.4.2.- | 1005502.3.2604_7.peg | -
imidazoleglycerol-phosphate dehydratase | D-erythro-1-(Imidazol-4-yl)glycerol 3-phosphate -> Water + 3-(Imidazol-4-yl)-2-oxopropyl phosphate | cytosol | 4.2.1.19 | 1005502.3.2603_11_8.peg | -
Histidinol-phosphate aminotransferase (EC 2.6.1.9) | 2-Oxoglutarate + L-Histidinol phosphate <-> L-glutamate + 3-(Imidazol-4-yl)-2-oxopropyl phosphate | cytosol | 2.6.1.9 | 1005502.3.2602_9.peg | -
histidinol-phosphatase | Water + L-Histidinol phosphate -> L-Histidinol + hydrogenphosphate | cytosol | 3.1.3.15 | 1005502.3.2603_11_8.peg | -
histidinol dehydrogenase | Water + L-Histidinol + 2 Nicotinamide adenine dinucleotide -> 3 proton + L-histidine + 2 Nicotinamide adenine dinucleotide - reduced | cytosol | 1.1.1.23 | 1005502.3.2601_15.peg | -
Histidase | L-histidine -> Ammonium + Urocanate | cytosol | 4.3.1.3 | ECPA31_RS29680 | -
L-histidinol:NAD+ oxidoreductase | L-Histidinol + Nicotinamide adenine dinucleotide <-> proton + L-Histidinal + Nicotinamide adenine dinucleotide - reduced | cytosol | - | ECPA31_RS12285 | -
L-histidinal:NAD+ oxidoreductase | Water + L-Histidinal + Nicotinamide adenine dinucleotide -> 2 proton + L-histidine + Nicotinamide adenine dinucleotide - reduced | cytosol | - | ECPA31_RS12285 | -
iad[c] amidohydrolase | Water + Indole-3-acetamide -> indole-3-acetate + Ammonium | cytosol | 3.5.1.4 | ECPA31_RS12780 | -

Genes: 1005502.3.2600_1.peg, ECPA31_RS29680, 1005502.3.2601_15.peg, ECPA31_RS12285, 1005502.3.2603_11_8.peg, 1005502.3.2602_9.peg, 1005502.3.2604_7.peg, ECPA31_RS12780, 1005502.3.2607_5_4.peg, 1005502.3.2605_6.peg